1121114.32.PATRIC.KEGGprot.bhi (csbl/cdifficile_diet_interactions): Methane metabolism
Organism: an organism or community that the file does not name
12 reactions and 40 genes.
The model file names no subsystems; reactions are grouped by the subsystem or pathway that their identifiers have in BiGG, VMH, KEGG or MetaCyc, so a group may be only a fragment of its pathway.
Gene identifiers with a prefix, such as bpro:PMF13cell1_03196, appear to be sequence matches in KEGG and can belong to other species.

1. R09124, EC 2.1.1.-
   (CH3)3N + CoM ⇌ (CH3)2NH + Methyl CoM  (cytosol)
   Genes: bpro:PMF13cell1_03196 or bpro:PMF13cell1_02627 or bpro:PMF13cell1_05237 or bpro:PMF13cell1_05234 or bpro:PMF13cell1_03187

2. Fructose-Bisphosphate Aldolase, Putative, EC 4.1.2.13
   Glycerone-phosphate + Glyceraldehyde3-phosphate ⇌ D-fructose-1,6-bisphosphate  (cytosol)
   Genes: csci:HDCHBGLK_02271 or bpro:PMF13cell1_02174 or bpro:PMF13cell1_03263 or bpro:PMF13cell1_00232 or bpro:PMF13cell1_00598 or bpro:PMF13cell1_03467 or bpro:PMF13cell1_05538

3. Phosphofructokinase, EC 2.7.1.11
   ATP + D-fructose-6-phosphate ⇌ ADP + H+ + D-fructose-1,6-bisphosphate  (cytosol)
   Genes: bpro:PMF13cell1_03252 or bpro:PMF13cell1_04818 or bpro:PMF13cell1_00721 or bpro:PMF13cell1_00586

4. Fructose-1,6-Bisphosphatase, Putative / D-Fructose-1,6-Bisphosphate 1-Phosphohydrolase, Putative / Fbpase, Putative, EC 3.1.3.11
   H2O + D-fructose-1,6-bisphosphate ⇌ Phosphate + D-fructose-6-phosphate  (cytosol)
   Genes: bpro:PMF13cell1_03388

5. carbon-monoxide,water:ferredoxin oxidoreductase, EC 1.2.7.4
   CO2 + 3 H+ + Reducedferredoxin ⇌ H2O + CO + Oxidizedferredoxin  (cytosol)
   Genes: bpro:PMF13cell1_00639 or bpro:PMF13cell1_02126 or bpro:PMF13cell1_04203 or bpro:PMF13cell1_04285 or mvn:Mevan_0811 or bpro:PMF13cell1_04202

6. Carbon Monoxide Dehydrogenase/Acetyl-Coa Synthase (Codh/Acs), EC 1.2.7.4, 1.2.99.2, 2.1.1.-
   CO + 5-Methyl-H4MPT + CoA → H4MPT + Acetyl-CoA + H+  (cytosol)
   Genes: bpro:PMF13cell1_04281 or bpro:PMF13cell1_04282 or rgn:RGna_10965

7. 5,10-methylenetetrahydromethanopterin:glycine hydroxymethyltransferase, EC 2.1.2.-, 2.1.2.1
   L-Serine + H4MPT ⇌ 5,10-Methylenetetrahydromethanopterin + H2O + Glycine  (cytosol)
   Genes: ttk:TST_0529 or fnc:HMPREF0946_01282 or bpro:PMF13cell1_01759

8. rxn07849, EC 1.2.99.5
   Formylmethanofuran + H2O ⇌ Methanofuran + Formate  (cytosol)
   Genes: dth:DICTH_1969 or bpro:PMF13cell1_00303 or dsa:Desal_2666

9. Formate dehydrogenase (NADP+), EC 1.17.1.10, 1.2.1.43
   NADP + Formate → NADPH + CO2  (cytosol)
   Genes: adg:Adeg_0334 or dwd:DSCW_19530 or dgi:Desgi_0792 or ddn:DND132_2868 or cls:CXIVA_14150 or ddn:DND132_0178

10. Methylamine:L-glutamate N-methyltransferase, EC 2.1.1.21
   Methanamine + L-Glutamate ⇌ N-Methyl-L-glutamate + NH3  (cytosol)
   Genes: bpro:PMF13cell1_01335

11. L-glutamate:coenzyme F420-0 ligase (GDP-forming), EC 6.3.2.31
   10-[(2S,3S,4R)-5-{[(1S)-1-carboxylatoethyl phosphonato]oxy}-2,3,4-trihydroxypentyl]-8-hydroxy- 2,4-dioxo-2H,3H,4H,10H-pyrimido[4,5-b]quinolin-3-ide + L-Glutamate + GTP → Coenzyme F420-1 + Phosphate + GDP + H+  (cytosol)
   Genes: mel:Metbo_2435

12. L-glutamate:coenzyme F420-1 ligase (GDP-forming), EC 6.3.2.34
   Coenzyme F420-1 + L-Glutamate + GTP → Coenzyme F420 + Phosphate + GDP + H+  (cytosol)
   Genes: mel:Metbo_2435